EMBL GEMs Gordonia terrae 3612: Cofactor and Prosthetic Group Biosynthesis
Organism: Gordonia terrae 3612
129 reactions and 126 genes.
The model file names no subsystems; reactions are grouped by the subsystem or pathway that their identifiers have in BiGG, VMH, KEGG or MetaCyc, so a group may be only a fragment of its pathway.

1. 4-amino-4-deoxychorismate synthase, EC 2.6.1.85
   Chorismate + L-Glutamine → 4-amino-4-deoxychorismate + L-Glutamate  (cytosol)
   Genes: BCM27_RS00200 [WP_004023312_1] and BCM27_RS07815 [WP_052369247_1]

2. 4-aminobenzoate synthase, EC 4.1.3.38
   4-amino-4-deoxychorismate → 4-Aminobenzoate + H+ + Pyruvate  (cytosol)
   Genes: BCM27_RS05275 [WP_004020920_1] or mltG [WP_033203420_1]

3. Dihydropteroate synthase, EC 2.5.1.15
   4-Aminobenzoate + 6-hydroxymethyl-dihydropterin pyrophosphate → Dihydropteroate + Diphosphate  (cytosol)
   Genes: folP [WP_004020809_1] or WP_051987032.1

4. Dihydrofolate synthase, EC 6.3.2.17
   ATP + Dihydropteroate + L-Glutamate → ADP + 7,8-Dihydrofolate + H+ + Phosphate  (cytosol)
   Genes: folC [WP_004019620_1]

5. Dihydrofolate reductase, EC 1.5.1.3
   7,8-Dihydrofolate + H+ + Nicotinamide adenine dinucleotide phosphate - reduced ⇌ Nicotinamide adenine dinucleotide phosphate + 5,6,7,8-Tetrahydrofolate  (cytosol)
   Genes: BCM27_RS11275 [WP_004021871_1]

6. 1-deoxy-D-xylulose 5-phosphate synthase, EC 2.2.1.7
   Glyceraldehyde 3-phosphate + H+ + Pyruvate → CO2 + 1-deoxy-D-xylulose 5-phosphate  (cytosol)
   Genes: dxs [WP_004018832_1]

7. 1-deoxy-D-xylulose reductoisomerase, EC 1.1.1.267
   1-deoxy-D-xylulose 5-phosphate + H+ + Nicotinamide adenine dinucleotide phosphate - reduced → 2-C-methyl-D-erythritol 4-phosphate + Nicotinamide adenine dinucleotide phosphate  (cytosol)
   Genes: dxr [WP_033203492_1]

8. 2-C-methyl-D-erythritol 4-phosphate cytidylyltransferase, EC 2.7.7.60
   2-C-methyl-D-erythritol 4-phosphate + CTP + H+ → 4-(cytidine 5'-diphospho)-2-C-methyl-D-erythritol + Diphosphate  (cytosol)
   Genes: ispD [WP_004020902_1]

9. 4-(cytidine 5'-diphospho)-2-C-methyl-D-erythritol kinase, EC 2.7.1.148
   4-(cytidine 5'-diphospho)-2-C-methyl-D-erythritol + ATP → 2-phospho-4-(cytidine 5'-diphospho)-2-C-methyl-D-erythritol + ADP + H+  (cytosol)
   Genes: BCM27_RS07880 [WP_004019662_1]

10. 2-C-methyl-D-erythritol 2,4-cyclodiphosphate synthase, EC 4.6.1.12
   2-phospho-4-(cytidine 5'-diphospho)-2-C-methyl-D-erythritol → 2-C-methyl-D-erythritol 2,4-cyclodiphosphate + CMP  (cytosol)
   Genes: ispF [WP_033205341_1]

11. 2C-methyl-D-erythritol 2,4 cyclodiphosphate dehydratase
   2-C-methyl-D-erythritol 2,4-cyclodiphosphate + Nicotinamide adenine dinucleotide - reduced → 1-hydroxy-2-methyl-2-(E)-butenyl 4-diphosphate + H2O + Nicotinamide adenine dinucleotide  (cytosol)
   Genes: BCM27_RS01690 [WP_004021839_1] or ispG [WP_004572269_1]

12. 1-hydroxy-2-methyl-2-(E)-butenyl 4-diphosphate reductase (dmpp), EC 1.17.1.2
   H+ + 1-hydroxy-2-methyl-2-(E)-butenyl 4-diphosphate + Nicotinamide adenine dinucleotide - reduced → Dimethylallyl diphosphate + H2O + Nicotinamide adenine dinucleotide  (cytosol)
   Genes: rpsA [WP_004018874_1] or BCM27_RS08755 [WP_004019341_1]

13. Dimethylallyltranstransferase, EC 2.5.1.1
   Dimethylallyl diphosphate + Isopentenyl diphosphate → Geranyl diphosphate + Diphosphate  (cytosol)
   Genes: BCM27_RS23455 [WP_004020344_1] or BCM27_RS15530 [WP_004022888_1]

14. Geranyltranstransferase, EC 2.5.1.10
   Geranyl diphosphate + Isopentenyl diphosphate → Farnesyl diphosphate + Diphosphate  (cytosol)
   Genes: BCM27_RS08640 [WP_004019366_1] or BCM27_RS23455 [WP_004020344_1] or BCM27_RS15530 [WP_004022888_1]

15. Octaprenyl pyrophosphate synthase, EC 2.5.1.90
   Farnesyl diphosphate + 5 Isopentenyl diphosphate → All-trans-Octaprenyl diphosphate + 5 Diphosphate  (cytosol)
   Genes: BCM27_RS05880 [WP_004021742_1]

16. 1,4-dihydroxy-2-naphthoate octaprenyltransferase
   1,4-Dihydroxy-2-naphthoate + All-trans-Octaprenyl diphosphate → 2-Demethylmenaquinone 8 + CO2 + H+ + Diphosphate  (cytosol)
   Genes: BCM27_RS05735 [WP_033205368_1]

17. S-adenosylmethione:2-demethylmenaquinone methyltransferase
   2-Demethylmenaquinone 8 + S-Adenosyl-L-methionine → S-Adenosyl-L-homocysteine + H+ + Menaquinone 8  (cytosol)
   Genes: BCM27_RS13435 [WP_004018613_1] or BCM27_RS16830 [WP_004019271_1] or rraA [WP_033204714_1]

18. Isopentenyl-diphosphate D-isomerase, EC 5.3.3.2
   Isopentenyl diphosphate ⇌ Dimethylallyl diphosphate  (cytosol)
   Genes: idi [WP_004020352_1]

19. 1-hydroxy-2-methyl-2-(E)-butenyl 4-diphosphate reductase (ipdp), EC 1.17.1.2
   H+ + 1-hydroxy-2-methyl-2-(E)-butenyl 4-diphosphate + Nicotinamide adenine dinucleotide - reduced → H2O + Isopentenyl diphosphate + Nicotinamide adenine dinucleotide  (cytosol)
   Genes: rpsA [WP_004018874_1] or BCM27_RS08755 [WP_004019341_1]

20. Pyridoxine 5'-phosphate synthase
   1-deoxy-D-xylulose 5-phosphate + Nicotinamide adenine dinucleotide + O-Phospho-4-hydroxy-L-threonine → CO2 + H+ + 2 H2O + Nicotinamide adenine dinucleotide - reduced + Pyridoxine 5'-phosphate + Phosphate  (cytosol)

21. Pyridoxine 5'-phosphate oxidase, EC 1.4.3.5
   O2 + Pyridoxine 5'-phosphate → Hydrogen peroxide + Pyridoxal 5'-phosphate  (cytosol)
   Genes: BCM27_RS21510 [WP_004019161_1] or WP_004020169.1

22. Alanine transaminase
   L-Alanine + Pyridoxal 5'-phosphate → Pyridoxamine 5'-phosphate + Pyruvate  (cytosol)

23. Hypothetical enyme, EC 3.1.3.74
   H2O + Pyridoxamine 5'-phosphate → Phosphate + Pyridoxamine  (cytosol)
   Genes: BCM27_RS03485 [WP_033206163_1]

24. Pyridoxamine 5'-phosphate oxidase, EC 1.4.3.5
   H2O + O2 + Pyridoxamine 5'-phosphate → Hydrogen peroxide + Ammonium + Pyridoxal 5'-phosphate  (cytosol)
   Genes: BCM27_RS21510 [WP_004019161_1] or WP_004020169.1

25. Pyridoxal 5-phosphate phosphatase, EC 3.1.3.74
   H2O + Pyridoxal 5'-phosphate → Phosphate + Pyridoxal  (cytosol)
   Genes: BCM27_RS01470 [WP_004021382_1] or BCM27_RS03485 [WP_033206163_1]

26. Pyridoxal kinase, EC 2.7.1.35
   ATP + Pyridoxal → ADP + H+ + Pyridoxal 5'-phosphate  (cytosol)

27. Pyridoxine 5-phosphate phosphatase, EC 3.1.3.74
   H2O + Pyridoxine 5'-phosphate → Phosphate + Pyridoxine  (cytosol)
   Genes: BCM27_RS03485 [WP_033206163_1]

28. Pyridoxine kinase, EC 2.7.1.35
   ATP + Pyridoxine → ADP + H+ + Pyridoxine 5'-phosphate  (cytosol)

29. Thiazole phosphate synthesis
   ATP + L-Cysteine + 1-deoxy-D-xylulose 5-phosphate + L-Tyrosine → 4-Methyl-5-(2-phosphoethyl)-thiazole + L-Alanine + AMP + CO2 + H+ + H2O + Diphosphate + 4-Hydroxy-benzyl alcohol  (cytosol)
   Genes: thiO [WP_004019755_1]

30. Thiamine-phosphate diphosphorylase, EC 2.5.1.3
   2-Methyl-4-amino-5-hydroxymethylpyrimidine diphosphate + 4-Methyl-5-(2-phosphoethyl)-thiazole + H+ → Diphosphate + Thiamin monophosphate  (cytosol)
   Genes: thiE [WP_033205188_1]

31. Thiamine-phosphate kinase, EC 2.7.4.16
   ATP + Thiamin monophosphate → ADP + Thiamine diphosphate  (cytosol)
   Genes: BCM27_RS12970 [WP_004019809_1] or BCM27_RS16515 [WP_004023096_1]

32. 2-oxoglutarate decarboxylase, EC 4.1.1.71
   2-Oxoglutarate + H+ + Thiamine diphosphate → CO2 + Succinate semialdehyde-thiamin diphosphate anion  (cytosol)
   Genes: menD [WP_004021750_1]

33. 2-succinyl-6-hydroxy-2,4-cyclohexadiene 1-carboxylate synthase
   Isochorismate + Succinate semialdehyde-thiamin diphosphate anion → 2-Succinyl-6-hydroxy-2,4-cyclohexadiene-1-carboxylate + Pyruvate + Thiamine diphosphate  (cytosol)
   Genes: menD [WP_004021750_1]

34. O-succinylbenzoate-CoA synthase, EC 4.2.1.113
   2-Succinyl-6-hydroxy-2,4-cyclohexadiene-1-carboxylate → H2O + O-Succinylbenzoate  (cytosol)
   Genes: BCM27_RS19645 [WP_004020587_1]

35. O-succinylbenzoate-CoA ligase, EC 6.2.1.26
   ATP + Coenzyme A + O-Succinylbenzoate → AMP + Diphosphate + O-Succinylbenzoyl-CoA  (cytosol)
   Genes: menE [WP_004019922_1] or fadD5 [WP_004022990_1]

36. Naphthoate synthase, EC 4.1.3.36
   O-Succinylbenzoyl-CoA → Coenzyme A + 1,4-Dihydroxy-2-naphthoate  (cytosol)
   Genes: BCM27_RS05790 [WP_004019905_1]

37. Glutamyl-tRNA synthetase, EC 6.1.1.24
   ATP + L-Glutamate + TRNA (Glu) → AMP + L-Glutamyl-tRNA(Glu) + Diphosphate  (cytosol)
   Genes: gluQRS [WP_004021574_1]

38. Glutamyl-tRNA reductase, EC 1.2.1.70
   L-Glutamyl-tRNA(Glu) + H+ + Nicotinamide adenine dinucleotide phosphate - reduced → L-Glutamate 1-semialdehyde + Nicotinamide adenine dinucleotide phosphate + TRNA (Glu)  (cytosol)
   Genes: BCM27_RS05590 [WP_004019954_1]

39. Glutamate-1-semialdehyde aminotransferase, EC 5.4.3.8
   L-Glutamate 1-semialdehyde ⇌ 5-Amino-4-oxopentanoate  (cytosol)
   Genes: hemL [WP_004019940_1]

40. Porphobilinogen synthase, EC 4.2.1.24
   2 5-Amino-4-oxopentanoate → H+ + 2 H2O + Porphobilinogen  (cytosol)
   Genes: hemB [WP_004019951_1]

41. Hydroxymethylbilane synthase, EC 4.3.1.8
   H2O + 4 Porphobilinogen → Hydroxymethylbilane + 4 Ammonium  (cytosol)
   Genes: hemC [WP_004019953_1]

42. Uroporphyrinogen-III synthase, EC 4.2.1.75
   Hydroxymethylbilane → H2O + Uroporphyrinogen III  (cytosol)
   Genes: BCM27_RS05600 [WP_004019952_1] or WP_004023434.1

43. Uroporphyrinogen methyltransferase, EC 2.1.1.107
   2 S-Adenosyl-L-methionine + Uroporphyrinogen III → 2 S-Adenosyl-L-homocysteine + Dihydrosirohydrochlorin + H+  (cytosol)
   Genes: WP_033203555.1

44. Sirohydrochlorin dehydrogenase (NAD), EC 1.3.1.76
   Dihydrosirohydrochlorin + Nicotinamide adenine dinucleotide → H+ + Nicotinamide adenine dinucleotide - reduced + Sirohydrochlorin  (cytosol)
   Genes: WP_033203555.1

45. Sirohydrochlorin ferrochelatase, EC 4.99.1.4
   Fe2+ + Sirohydrochlorin → 3 H+ + Siroheme  (cytosol)
   Genes: WP_033203555.1

46. SHCHD3
   Dihydrosirohydrochlorin + Nicotinamide adenine dinucleotide → H+ + Nicotinamide adenine dinucleotide - reduced + Sirohydrochlorin 2  (cytosol)
   Genes: WP_033203555.1

47. Uroporphyrinogen decarboxylase (uroporphyrinogen III), EC 4.1.1.37
   4 H+ + Uroporphyrinogen III → 4 CO2 + Coproporphyrinogen III  (cytosol)
   Genes: hemE [WP_081486956_1]

48. Coproporphyrinogen oxidase (O2 required), EC 1.3.3.3
   Coproporphyrinogen III + 2 H+ + O2 → 2 CO2 + 2 H2O + Protoporphyrinogen IX  (cytosol)
   Genes: hemW [WP_051987151_1]

49. Protoporphyrinogen oxidase (aerobic), EC 1.3.3.4
   1.5 O2 + Protoporphyrinogen IX → 3 H2O + Protoporphyrin  (cytosol)
   Genes: BCM27_RS11670 [WP_004018826_1] or prmC [WP_004021246_1]

50. Ferrochelatase, EC 4.99.1.1
   Fe2+ + Protoporphyrin → 2 H+ + Protoheme  (cytosol)
   Genes: BCM27_RS12400 [WP_004019120_1]

51. O-Phospho-4-hydroxy-L-threonine:2-oxoglutarate aminotransferase, EC 2.6.1.52
   L-Glutamate + 2-Oxo-3-hydroxy-4-phosphobutanoate ⇌ 2-Oxoglutarate + O-Phospho-4-hydroxy-L-threonine  (cytosol)
   Genes: serC [WP_004020177_1]

52. 4-Hydroxy-L-threonine synthase, EC 4.2.3.1
   H2O + O-Phospho-4-hydroxy-L-threonine → 4-Hydroxy-L-threonine + Phosphate  (cytosol)
   Genes: thrC [WP_004021239_1]

53. 4-Hydroxy-L-threonine kinase, EC 2.7.1
   4-Hydroxy-L-threonine + ATP → ADP + H+ + O-Phospho-4-hydroxy-L-threonine  (cytosol)

54. S-adenosylmethione:2-demthylmenaquinole methyltransferase (menaquinone 8), EC 2.1.1.163
   2-Demethylmenaquinol 8 + S-Adenosyl-L-methionine → S-Adenosyl-L-homocysteine + H+ + Menaquinol 8  (cytosol)
   Genes: BCM27_RS13435 [WP_004018613_1] or BCM27_RS16830 [WP_004019271_1]

55. Aspartate 1-decarboxylase, EC 4.1.1.15
   L-Aspartate + H+ → Beta-Alanine + CO2  (cytosol)
   Genes: BCM27_RS03330 [WP_004019735_1] or panD [WP_033205068_1]

56. Pantothenate synthase, EC 6.3.2.1
   Beta-Alanine + ATP + (R)-Pantoate → AMP + H+ + (R)-Pantothenate + Diphosphate  (cytosol)
   Genes: panC [WP_004020817_1]

57. Pantothenate kinase, EC 2.7.1.33
   ATP + (R)-Pantothenate → D-4'-Phosphopantothenate + ADP + H+  (cytosol)
   Genes: coaA [WP_004019361_1] or BCM27_RS20610 [WP_004020819_1]

58. Phosphopantothenate-cysteine ligase, EC 6.3.2.5
   D-4'-Phosphopantothenate + CTP + L-Cysteine → N-((R)-4-Phosphopantothenoyl)-L-cysteine + CMP + H+ + Diphosphate  (cytosol)
   Genes: coaBC [WP_004021986_1]

59. Phosphopantothenoylcysteine decarboxylase, EC 4.1.1.36
   N-((R)-4-Phosphopantothenoyl)-L-cysteine + H+ → CO2 + Pantetheine 4'-phosphate  (cytosol)
   Genes: coaBC [WP_004021986_1]

60. Pantetheine-phosphate adenylyltransferase, EC 2.7.7.3
   ATP + H+ + Pantetheine 4'-phosphate → Dephospho-CoA + Diphosphate  (cytosol)
   Genes: coaD [WP_004019642_1]

61. Dephospho-CoA kinase, EC 2.7.1.24
   ATP + Dephospho-CoA → ADP + Coenzyme A + H+  (cytosol)
   Genes: coaE [WP_033205890_1]

62. L-aspartate oxidase, EC 1.5.99
   L-Aspartate + Fumarate → H+ + Iminoaspartate + Succinate  (cytosol)
   Genes: nadB [WP_004020392_1]

63. Quinolinate synthase, EC 2.5.1.72
   Dihydroxyacetone phosphate + Iminoaspartate → 2 H2O + Phosphate + Quinolinate  (cytosol)
   Genes: nadA [WP_004021181_1]

64. Nicotinate-nucleotide diphosphorylase (carboxylating), EC 2.4.2.19
   2 H+ + 5-Phospho-alpha-D-ribose 1-diphosphate + Quinolinate → CO2 + Nicotinate D-ribonucleotide + Diphosphate  (cytosol)
   Genes: nadC [WP_033203890_1]

65. L-aspartate oxidase, EC 1.4.3.16
   L-Aspartate + O2 → H+ + Hydrogen peroxide + Iminoaspartate  (cytosol)
   Genes: kstD [WP_004020700_1] or WP_051987103.1

66. Biotin synthase (ala-L producing)
   L-Cysteine + Dethiobiotin → L-Alanine + Biotin + 2 H+  (cytosol)
   Genes: bioB [WP_004021188_1]

67. Biotin synthase, EC 2.8.1.6
   Dethiobiotin + 2 Sulfur ⇌ Biotin + Hydrogen sulfide  (cytosol)
   Genes: bioB [WP_004021188_1]

68. Cobinamide adenyltransferase, EC 2.5.1.17
   ATP + Cobinamide + H+ ⇌ Adenosyl cobinamide + Inorganic triphosphate  (cytosol)
   Genes: cobO [WP_004572254_1]

69. Cob(I)alamin adenosyltransferase, EC 2.5.1.17
   ATP + Cob(I)alamin + H+ ⇌ Adenosylcobalamin + Inorganic triphosphate  (cytosol)
   Genes: cobO [WP_004572254_1]

70. Cobinamide adenyltransferase
   ATP + Cobinamide + H2O → Adenosyl cobinamide + Phosphate + Diphosphate  (cytosol)

71. Cob(I)alamin adenosyltransferase, EC 2.5.1.17
   ATP + Cob(I)alamin + H2O → Adenosylcobalamin + Phosphate + Diphosphate  (cytosol)

72. Cyclic pyranopterin monophosphate synthase, EC 4.1.99.18
   GTP + H2O → Cyclic pyranopterin monophosphate + Diphosphate  (cytosol)
   Genes: (moaA [WP_004020201_1] and moaC [WP_004020206_1]) or (moaC [WP_004020206_1] and mftC [WP_004020573_1])

73. Molybdopterin synthase
   Cyclic pyranopterin monophosphate + Cu2+ + 2 MoaD Protein with thiocarboxylate → 5 H+ + 2 MoaD Protein with carboxylate + Molybdopterin  (cytosol)

74. Molybdopterin synthase sulfurylase
   ATP + H+ + MoaD Protein with carboxylate → MoaD Protein with bound AMP + Diphosphate  (cytosol)
   Genes: BCM27_RS05805 [WP_004021365_1]

75. MoaD sulfuration (nadh, assumed)
   IscS with bound sulfur + MoaD Protein with bound AMP + Nicotinamide adenine dinucleotide - reduced → AMP + IscS sulfur acceptor protein + MoaD Protein with thiocarboxylate + Nicotinamide adenine dinucleotide  (cytosol)

76. ISC Cysteine desulfuration
   L-Cysteine + IscS sulfur acceptor protein → L-Alanine + IscS with bound sulfur  (cytosol)
   Genes: WP_004019283.1

77. Molybdopterin adenylyltransferase, EC 2.7.7.75
   ATP + H+ + Molybdopterin → Adenylated molybdopterin + Diphosphate  (cytosol)
   Genes: BCM27_RS06780 [WP_004020205_1]

78. Bis-molybdenum cofactor synthase
   Molybdenum cofactor + Adenylated molybdopterin → AMP + Bis-molybdenum cofactor + Cu2+  (cytosol)
   Genes: moeA [WP_004022831_1]

79. Bis-molybdopterin guanine dinucleotide synthase (single GDP)
   Bis-molybdenum cofactor + GTP + H+ → Bis-molybdopterin mono-guanine dinucleotide + Diphosphate  (cytosol)
   Genes: WP_004019618.1

80. Bis-molybdopterin guanine dinucleotide synthase
   Bis-molybdopterin mono-guanine dinucleotide + GTP + H+ → Bis-molybdopterin guanine dinucleotide + Diphosphate  (cytosol)
   Genes: WP_004019618.1

81. Molybdenum cofactor synthase
   2 H+ + Molybdate + Adenylated molybdopterin → AMP + Cu2+ + H2O + Molybdenum cofactor  (cytosol)
   Genes: moeA [WP_004022831_1]

82. 3,4-Dihydroxy-2-butanone-4-phosphate synthase, EC 4.1.99.12
   D-Ribulose 5-phosphate → 3,4-dihydroxy-2-butanone 4-phosphate + Formate + H+  (cytosol)
   Genes: BCM27_RS08820 [WP_004019328_1] or ribB [WP_004022347_1]

83. Riboflavin synthase, EC 2.5.1.78
   4-(1-D-Ribitylamino)-5-aminouracil + 3,4-dihydroxy-2-butanone 4-phosphate → 6,7-Dimethyl-8-(1-D-ribityl)lumazine + 2 H2O + Phosphate  (cytosol)
   Genes: ribH [WP_004021970_1] and BCM27_RS12140 [WP_004021972_1]

84. Riboflavin synthase, EC 2.5.1.9
   2 6,7-Dimethyl-8-(1-D-ribityl)lumazine → 4-(1-D-Ribitylamino)-5-aminouracil + Riboflavin  (cytosol)
   Genes: ribH [WP_004021970_1] and BCM27_RS12140 [WP_004021972_1]

85. Flavin reductase (NAD), EC 1.5.1.41
   H+ + Nicotinamide adenine dinucleotide - reduced + Riboflavin → Nicotinamide adenine dinucleotide + Reduced riboflavin  (cytosol)
   Genes: WP_004022366.1

86. Riboflavin kinase, EC 2.7.1.26
   ATP + Riboflavin → ADP + FMN + H+  (cytosol)
   Genes: BCM27_RS12590 [WP_051987029_1] or BCM27_RS11190 [WP_081487019_1]

87. FMN adenylyltransferase, EC 2.7.7.2
   ATP + FMN + H+ → Flavin adenine dinucleotide oxidized + Diphosphate  (cytosol)
   Genes: BCM27_RS11190 [WP_081487019_1]

88. FMN reductase, EC 1.5.1.42
   FMN + H+ + Nicotinamide adenine dinucleotide - reduced → Reduced FMN + Nicotinamide adenine dinucleotide  (cytosol)
   Genes: BCM27_RS16920 [WP_004019248_1] or BCM27_RS19350 [WP_004020530_1] or WP_004022366.1 or BCM27_RS04935 [WP_004023181_1] or BCM27_RS17925 [WP_004023702_1]

89. FMN reductase, EC 1.5.1.39
   FMN + H+ + Nicotinamide adenine dinucleotide phosphate - reduced → Reduced FMN + Nicotinamide adenine dinucleotide phosphate  (cytosol)
   Genes: BCM27_RS16920 [WP_004019248_1] or BCM27_RS19350 [WP_004020530_1] or WP_004022366.1 or BCM27_RS04935 [WP_004023181_1]

90. Erythrose 4-phosphate dehydrogenase, EC 1.2.1.72
   D-Erythrose 4-phosphate + H2O + Nicotinamide adenine dinucleotide ⇌ 4-Phospho-D-erythronate + 2 H+ + Nicotinamide adenine dinucleotide - reduced  (cytosol)

91. Erythronate 4-phosphate (4per) dehydrogenase, EC 1.1.1.290
   4-Phospho-D-erythronate + Nicotinamide adenine dinucleotide ⇌ H+ + Nicotinamide adenine dinucleotide - reduced + 2-Oxo-3-hydroxy-4-phosphobutanoate  (cytosol)

92. FAD reductase, EC 1.5.1.45
   Flavin adenine dinucleotide oxidized + H+ + Nicotinamide adenine dinucleotide - reduced → Flavin adenine dinucleotide reduced + Nicotinamide adenine dinucleotide  (cytosol)
   Genes: WP_004022366.1 or BCM27_RS09510 [WP_004572208_1]

93. Fe(III) reduction
   Flavin adenine dinucleotide reduced + 2 Fe3+ → Flavin adenine dinucleotide oxidized + 2 Fe2+ + 2 H+  (cytosol)
   Genes: WP_004022366.1

94. GDP diphosphokinase, EC 2.7.6.5
   ATP + GDP → AMP + H+ + Guanosine 3',5'-bis(diphosphate)  (cytosol)

95. Guanosine-3',5'-bis(diphosphate) 3'-diphosphatase, EC 3.1.7.2
   H2O + Guanosine 3',5'-bis(diphosphate) → GDP + Diphosphate  (cytosol)
   Genes: BCM27_RS08170 [WP_004022659_1]

96. Glutathione oxidoreductase, EC 1.8.1.7
   Oxidized glutathione + H+ + Nicotinamide adenine dinucleotide phosphate - reduced ⇌ 2 Reduced glutathione + Nicotinamide adenine dinucleotide phosphate  (cytosol)
   Genes: mtr [WP_004572259_1]

97. Formaldehyde glutathione ligase (spontaneous), EC 4.4.1.22
   Formaldehyde + Reduced glutathione ⇌ Hydroxymethylglutathione  (cytosol)
   Genes: none (spontaneous)

98. Formaldehyde dehydrogenase, EC 1.1.1, 1.1.1.284
   Hydroxymethylglutathione + Nicotinamide adenine dinucleotide ⇌ S-Formylglutathione + H+ + Nicotinamide adenine dinucleotide - reduced  (cytosol)
   Genes: BCM27_RS23175 [WP_004018922_1] or BCM27_RS19720 [WP_004020602_1] or BCM27_RS04700 [WP_004023230_1]

99. S-Formylglutathione hydralase, EC 3.1.2.12
   S-Formylglutathione + H2O → Formate + Reduced glutathione + H+  (cytosol)
   Genes: BCM27_RS13735 [WP_004018675_1] or BCM27_RS23745 [WP_004020404_1] or BCM27_RS01910 [WP_004021797_1] or BCM27_RS01545 [WP_033204742_1] or BCM27_RS05385 [WP_033205338_1]

100. GTP cyclohydrolase I, EC 3.5.4.16
   GTP + H2O → 2-Amino-4-hydroxy-6-(erythro-1,2,3-trihydroxypropyl)dihydropteridine triphosphate + Formate + H+  (cytosol)
   Genes: folE [WP_004020808_1]

101. Dihydroneopterin triphosphate pyrophosphatase, EC 3.6.1.67
   2-Amino-4-hydroxy-6-(erythro-1,2,3-trihydroxypropyl)dihydropteridine triphosphate + H2O → Dihydroneopterin monophosphate + H+ + Diphosphate  (cytosol)
   Genes: BCM27_RS23665 [WP_004020388_1] or BCM27_RS18290 [WP_004023470_1] or BCM27_RS04085 [WP_033206502_1]

102. Dihydroneopterin monophosphate dephosphorylase, EC 3.6.1.-
   Dihydroneopterin monophosphate + H2O → Dihydroneopterin + Phosphate  (cytosol)
   Genes: BCM27_RS23665 [WP_004020388_1] or bagA [WP_004022080_1] or BCM27_RS04085 [WP_033206502_1]

103. Dihydroneopterin aldolase reversible, EC 4.1.2.25
   Dihydroneopterin ⇌ 6-hydroxymethyl dihydropterin + Glycolaldehyde  (cytosol)
   Genes: folB [WP_004020810_1]

104. 6-hydroxymethyl-dihydropterin pyrophosphokinase, EC 2.7.6.3
   6-hydroxymethyl dihydropterin + ATP → 6-hydroxymethyl-dihydropterin pyrophosphate + AMP + H+  (cytosol)

105. GTP cyclohydrolase II (25drapp), EC 3.5.4.25
   GTP + 3 H2O → 2,5-Diamino-6-(ribosylamino)-4-(3H)-pyrimidinone 5'-phosphate + Formate + 2 H+ + Diphosphate  (cytosol)
   Genes: BCM27_RS08820 [WP_004019328_1]

106. Diaminohydroxyphosphoribosylaminopryrimidine deaminase (25drapp), EC 3.5.4.26
   2,5-Diamino-6-(ribosylamino)-4-(3H)-pyrimidinone 5'-phosphate + H+ + H2O → 5-Amino-6-(5'-phosphoribosylamino)uracil + Ammonium  (cytosol)
   Genes: ribD [WP_004021973_1]

107. 5-amino-6-(5-phosphoribosylamino)uracil reductase, EC 1.1.1.193
   5-Amino-6-(5'-phosphoribosylamino)uracil + H+ + Nicotinamide adenine dinucleotide phosphate - reduced → 5-Amino-6-(5'-phosphoribitylamino)uracil + Nicotinamide adenine dinucleotide phosphate  (cytosol)
   Genes: BCM27_RS11695 [WP_004018821_1]

108. Pyrimidine phosphatase, EC 3.1.3.-
   5-Amino-6-(5'-phosphoribitylamino)uracil + H2O → 4-(1-D-Ribitylamino)-5-aminouracil + Phosphate  (cytosol)

109. GTP diphosphokinase, EC 2.7.6.5
   ATP + GTP → AMP + Guanosine 3'-diphosphate 5'-triphosphate + H+  (cytosol)
   Genes: BCM27_RS11760 [WP_004018812_1]

110. Guanosine 3'-diphosphate 5'-triphosphate 3'-diphosphatase, EC 3.1.7.2
   Guanosine 3'-diphosphate 5'-triphosphate + H2O → GTP + Diphosphate  (cytosol)
   Genes: BCM27_RS08170 [WP_004022659_1]

111. Hydroxymethylpyrimidine kinase (ATP), EC 2.7.1.49
   4-Amino-5-hydroxymethyl-2-methylpyrimidine + ATP → 4-Amino-2-methyl-5-phosphomethylpyrimidine + ADP + H+  (cytosol)
   Genes: BCM27_RS13350 [WP_004018593_1] or thiD [WP_004019725_1]

112. Phosphomethylpyrimidine kinase, EC 2.7.4.7
   4-Amino-2-methyl-5-phosphomethylpyrimidine + ATP → 2-Methyl-4-amino-5-hydroxymethylpyrimidine diphosphate + ADP  (cytosol)
   Genes: BCM27_RS13350 [WP_004018593_1] or thiD [WP_004019725_1]

113. Isochorismate synthase, EC 5.4.4.2
   Chorismate ⇌ Isochorismate  (cytosol)
   Genes: BCM27_RS20790 [WP_004020783_1]

114. Isochorismatase, EC 3.3.2.1
   H2O + Isochorismate → 2,3-Dihydro-2,3-dihydroxybenzoate + Pyruvate  (cytosol)

115. 2,3-dihydro-2,3-dihydroxybenzoate dehydrogenase, EC 1.3.1.28
   2,3-Dihydro-2,3-dihydroxybenzoate + Nicotinamide adenine dinucleotide ⇌ 2,3-Dihydroxybenzoate + H+ + Nicotinamide adenine dinucleotide - reduced  (cytosol)
   Genes: BCM27_RS06705 [WP_004020220_1] or WP_085944140.1

116. 2,3-dihydroxybenzoate adenylate synthase, EC 2.7.7.58
   2,3-Dihydroxybenzoate + ATP + H+ → (2,3-Dihydroxybenzoyl)adenylate + Diphosphate  (cytosol)
   Genes: BCM27_RS24990 [WP_004021027_1]

117. Enterochelin synthase
   3 (2,3-Dihydroxybenzoyl)adenylate + 3 L-seryl-AMP → 6 AMP + Enterochelin + 9 H+  (cytosol)
   Genes: BCM27_RS11175 [WP_004021891_1]

118. Enterochelin synthase
   3 (2,3-Dihydroxybenzoyl)adenylate + 3 L-seryl-AMP → 6 AMP + Enterochelin + 6 H+  (cytosol)
   Genes: BCM27_RS11175 [WP_004021891_1]

119. 2,3-dihydroxybenzoate adenylate synthase, EC 2.7.7.58
   2,3-Dihydroxybenzoate + ATP → (2,3-Dihydroxybenzoyl)adenylate + Diphosphate  (cytosol)
   Genes: BCM27_RS24990 [WP_004021027_1]

120. 3-methyl-2-oxobutanoate hydroxymethyltransferase, EC 2.1.2.11
   3-Methyl-2-oxobutanoate + H2O + 5,10-Methylenetetrahydrofolate → 2-Dehydropantoate + 5,6,7,8-Tetrahydrofolate  (cytosol)
   Genes: panB [WP_004022943_1]

121. 2-dehydropantoate 2-reductase, EC 1.1.1.169
   2-Dehydropantoate + H+ + Nicotinamide adenine dinucleotide phosphate - reduced → Nicotinamide adenine dinucleotide phosphate + (R)-Pantoate  (cytosol)

122. NAD diphosphatase, EC 3.6.1.9
   H2O + Nicotinamide adenine dinucleotide → AMP + 2 H+ + NMN  (cytosol)
   Genes: ligA [WP_004019287_1] or nudC [WP_004023426_1]

123. NMN nucleosidase, EC 3.2.2.14
   H2O + NMN → H+ + Nicotinamide + Alpha-D-Ribose 5-phosphate  (cytosol)

124. Nicotinamidase, EC 3.5.1.19
   H2O + Nicotinamide → Nicotinate + Ammonium  (cytosol)
   Genes: BCM27_RS13370 [WP_004018597_1] or BCM27_RS10160 [WP_004019519_1] or biuH [WP_004019780_1]

125. Nicotinic acid mononucleotide pyrophosphorylase, EC 6.3.4.21
   ATP + H2O + Nicotinate + 5-Phospho-alpha-D-ribose 1-diphosphate → ADP + Nicotinate D-ribonucleotide + Phosphate + Diphosphate  (cytosol)
   Genes: BCM27_RS10165 [WP_004019520_1]

126. NAD kinase, EC 2.7.1.23
   ATP + Nicotinamide adenine dinucleotide → ADP + H+ + Nicotinamide adenine dinucleotide phosphate  (cytosol)
   Genes: BCM27_RS14335 [WP_004022221_1]

127. NAD synthase (nh3), EC 6.3.1.5
   ATP + Deamino-NAD+ + Ammonium → AMP + H+ + Nicotinamide adenine dinucleotide + Diphosphate  (cytosol)
   Genes: nadE [WP_033206327_1]

128. Ribosylnicotinamide kinase, EC 2.7.1.22
   ATP + N Ribosylnicotinamide C11H15N2O5 → ADP + H+ + NMN  (cytosol)
   Genes: BCM27_RS04980 [WP_004023172_1]

129. (L-seryl)adenylate synthase
   ATP + H+ + L-Serine ⇌ Diphosphate + L-seryl-AMP  (cytosol)
   Genes: WP_033205863.1

Genes: thrC, BCM27_RS05275, mltG, BCM27_RS00200, BCM27_RS07815, BCM27_RS13435, BCM27_RS16830, rraA, BCM27_RS11695, BCM27_RS03330, panD, nadB, kstD, WP_051987103.1, moeA, WP_004019618.1, bioB, cobO, BCM27_RS07880, moaA, moaC, mftC, hemW, BCM27_RS08820, ribB, BCM27_RS06705, WP_085944140.1, BCM27_RS24990, BCM27_RS11275, folC, BCM27_RS05735, folB, ribD, folP, WP_051987032.1, BCM27_RS23455, BCM27_RS15530, rpsA, BCM27_RS08755, BCM27_RS23665, bagA, BCM27_RS04085, BCM27_RS18290, coaE, dxr, dxs, BCM27_RS11175, WP_004022366.1, BCM27_RS09510, BCM27_RS23175, BCM27_RS19720, BCM27_RS04700, BCM27_RS12400, BCM27_RS11190, BCM27_RS16920, BCM27_RS19350, BCM27_RS04935, BCM27_RS17925, hemL, BCM27_RS08170, BCM27_RS05590, gluQRS, BCM27_RS08640, mtr, folE, BCM27_RS11760, hemC, BCM27_RS13350, thiD, BCM27_RS03485, BCM27_RS20790, WP_004019283.1, idi, BCM27_RS01690, ispG, ispF, ispD, panB, BCM27_RS06780, BCM27_RS05805, ligA, nudC, BCM27_RS14335, nadE, BCM27_RS10165, BCM27_RS13370, BCM27_RS10160, biuH, nadC, BCM27_RS05790, BCM27_RS05880, serC, menD, panC, BCM27_RS21510, WP_004020169.1, coaA, BCM27_RS20610, hemB, coaBC, BCM27_RS11670, prmC, coaD, BCM27_RS01470, nadA, BCM27_RS12590, ribH, BCM27_RS12140, BCM27_RS04980, WP_033205863.1, BCM27_RS13735, BCM27_RS23745, BCM27_RS01910, BCM27_RS01545, BCM27_RS05385, WP_033203555.1, menE, fadD5, BCM27_RS19645, thiO, BCM27_RS12970, BCM27_RS16515, thiE, BCM27_RS05600, WP_004023434.1, hemE